One subsystem of 84521.17 (emmamglass/ProbioticsAndWomensHealth), a genome-scale metabolic model of Dolosicoccus paucivorans: 7 reactions and 11 genes.
The model file names no subsystems; reactions are grouped by the subsystem or pathway that their identifiers have in BiGG, VMH, KEGG or MetaCyc, so a group may be only a fragment of its pathway.
Gene identifiers with a prefix, such as vcp:H9L18_00185, appear to be sequence matches in KEGG and can belong to other species.

1. 6-Methylthiopurine 5'-Monophosphate Ribonucleotide:Diphosphate Phospho-D-Ribosyltransferase, EC 2.4.2.8
   6-Methylmercaptopurine + PRPP <-> 6-Methylthioinosine-5'-monophosphate + PPi + H+  (cytosol)
   Genes: vcp:H9L18_00185 or abae:CL176_11310

2. 6-Thioinosine 5'-Monophosphate:Diphosphate Phospho-D-Ribosyltransferase, EC 2.4.2.8
   Mercaptopurine + PRPP <-> 6-Thioinosine 5'-monophosphate + PPi + H+  (cytosol)
   Genes: vcp:H9L18_00185 or abae:CL176_11310

3. 6-thioinosine 5'-monophosphate:NAD+ oxidoreductase, EC 1.1.1.205
   H2O + NAD + 6-Thioinosine 5'-monophosphate <-> 6-Thioxanthine 5'-monophosphate + NADH + H+  (cytosol)
   Genes: mvu:Metvu_1243 or sper:EW093_16275 or pmx:PERMA_0224 or amyt:AMYT_1285 or abae:CL176_00125

4. 6-Thioxanthine 5'-Monophosphate:L-Glutamine Amido-Ligase (Amp-Forming), EC 6.3.5.2
   H2O + ATP + L-Glutamine + 6-Thioxanthine 5'-monophosphate <-> 6-Thioguanosine monophosphate + PPi + AMP + L-Glutamate + 3 H+  (cytosol)
   Genes: abae:CL176_10705

5. 6-Thioguanosine Monophosphate:Diphosphate Phospho-D-Ribosyltransferase, EC 2.4.2.8
   Thioguanine + PRPP <-> 6-Thioguanosine monophosphate + PPi + H+  (cytosol)
   Genes: vcp:H9L18_00185 or abae:CL176_11310

6. ATP:5-fluorodeoxyuridine 5'-phosphotransferase, EC 2.7.1.21
   Floxuridine + ATP <-> 5-Fluorodeoxyuridine monophosphate + ADP + H+  (cytosol)
   Genes: adc:FOC79_01660

7. 5'-deoxy-5-fluorocytidine aminohydrolase, EC 3.5.4.5
   5'-Deoxy-5-fluorocytidine + H2O + H+ <-> Doxifluridine + NH3  (cytosol)
   Genes: sagp:V193_04415 or adc:FOC79_07700

Genes: vcp:H9L18_00185, abae:CL176_11310, adc:FOC79_01660, mvu:Metvu_1243, sper:EW093_16275, pmx:PERMA_0224, amyt:AMYT_1285, abae:CL176_00125, abae:CL176_10705, sagp:V193_04415, adc:FOC79_07700

Subsystem: Drug metabolism - other enzymes